Threonine and Lysine Metabolism in Bacillus subtilis subsp. subtilis str. 168
Subsystem of nim2_transposed_filled_constrained (YahyaFarooqi/AntiGEM), a genome-scale metabolic model of Bacillus subtilis subsp. subtilis str. 168. It holds 9 reactions and 11 genes.
The model file names no subsystems; reactions are grouped by the subsystem or pathway that their identifiers have in BiGG, VMH, KEGG or MetaCyc, so a group may be only a fragment of its pathway.

1. Aspartate kinase (ASPK), EC 2.7.2.4
   L-Aspartate + ATP <-> 4-Phospho-L-aspartate + ADP  (cytosol)
   Genes: dapG [BSU16760] or lysCA [BSU28470] or thrD [BSU03790]
   Rhea 23779, 23777; KEGG R00480; MetaNetX MNXR96085

2. Aspartate-semialdehyde dehydrogenase (ASAD), EC 1.2.1.11
   L-Aspartate 4-semialdehyde + NADP+ + Phosphate <-> 4-Phospho-L-aspartate + H+ + NADPH  (cytosol)
   Genes: asd [BSU16750]
   Rhea 24285, 24284; KEGG R02291; MetaNetX MNXR96039

3. Diaminopimelate epimerase (DAPE), EC 5.1.1.7
   LL-2,6-Diaminoheptanedioate <-> Meso-2,6-Diaminoheptanedioate  (cytosol)
   Genes: dapF [BSU32170]
   Rhea 15396, 15395; KEGG R02735; MetaNetX MNXR97143

4. Diaminopimelate decarboxylase (DAPDC), EC 4.1.1.20
   Meso-2,6-Diaminoheptanedioate + H+ -> CO2 + L-Lysine  (cytosol)
   Genes: lysA [BSU23380]
   Rhea 15101, 15104; KEGG R00451; MetaNetX MNXR97141

5. Homoserine dehydrogenase (NADPH) (HSDy), EC 1.1.1.3
   L-Homoserine + NADP+ <-> L-Aspartate 4-semialdehyde + H+ + NADPH  (cytosol)
   Genes: hom [BSU32260]
   Rhea 15761, 15764; KEGG R01775; MetaNetX MNXR100734

6. Dihydrodipicolinate synthase (DHDPS)
   L-Aspartate 4-semialdehyde + Pyruvate -> 2,3-Dihydrodipicolinate + 2 H2O + H+  (cytosol)
   Genes: dapA [BSU16770]
   Rhea 14846, 14848; MetaNetX MNXR125801

7. Dihydrodipicolinate reductase (NADPH) (DHDPRy), EC 1.3.1.26
   2,3-Dihydrodipicolinate + H+ + NADPH -> NADP+ + 2,3,4,5-Tetrahydrodipicolinate  (cytosol)
   Genes: dapB [BSU22490]
   MetaNetX MNXR134418

8. Homoserine kinase (HSK), EC 2.7.1.39
   ATP + L-Homoserine -> ADP + H+ + O-Phospho-L-homoserine  (cytosol)
   Genes: thrB [BSU32240]
   Rhea 13985, 13987; KEGG R01771; MetaNetX MNXR100737

9. Threonine synthase (THRS), EC 4.2.3.1
   H2O + O-Phospho-L-homoserine -> Phosphate + L-Threonine  (cytosol)
   Genes: thrC [BSU32250]
   Rhea 10842, 10841; KEGG R01466; MetaNetX MNXR104846

Genes: asd, dapG, lysCA, thrD, lysA, dapF, dapB, dapA, hom, thrB, thrC